Pathway: Fatty acid biosynthesis - Acidovorax sp. DW039
KEGG pathway aciq00061
Organism: Acidovorax sp. DW039 (Prokaryotes > Bacteria > Betaproteobacteria > Acidovorax)
The steps and any description are KEGG's general ones. This genome's genes are matched to them by orthology.
Class: Metabolism > Lipid metabolism

[Fatty acid biosynthesis, elongation (module M00083, complete in this genome)]
Step 1: Acetyl-[acyl-carrier protein] + Malonyl-[acyl-carrier protein] => Acetoacetyl-[acp]. Acetyl-[acyl-carrier protein] + Malonyl-[acyl-carrier protein] <=> Acetoacetyl-[acp] + CO2 + Acyl-carrier protein (R04355, EC 2.3.1.179, 2.3.1.41). Catalysed by 3-oxoacyl-[acyl-carrier-protein] synthase I: fabB (ACDW_07020); 3-oxoacyl-[acyl-carrier-protein] synthase II: fabF (ACDW_08830), fabF (ACDW_33570).
Step 2: Acetoacetyl-[acp] <=> (3R)-3-Hydroxybutanoyl-[acyl-carrier protein]. (3R)-3-Hydroxybutanoyl-[acyl-carrier protein] + NADP+ <=> Acetoacetyl-[acp] + NADPH + H+ (R04533, EC 1.1.1.100). Catalysed by 3-oxoacyl-[acyl-carrier protein] reductase: ACDW_13840, ACDW_25840, fabG (ACDW_33590).
Step 3: (3R)-3-Hydroxybutanoyl-[acyl-carrier protein] <=> But-2-enoyl-[acyl-carrier protein]. (3R)-3-Hydroxybutanoyl-[acyl-carrier protein] <=> But-2-enoyl-[acyl-carrier protein] + H2O (R04428, EC 4.2.1.59). Catalysed by 3-hydroxyacyl-[acyl-carrier protein] dehydratase / trans-2-decenoyl-[acyl-carrier protein] isomerase: fabA (ACDW_07010); 3-hydroxyacyl-[acyl-carrier-protein] dehydratase: fabZ (ACDW_30330).
Step 4: But-2-enoyl-[acyl-carrier protein] <=> Butyryl-[acp]. Butyryl-[acp] + NAD+ <=> But-2-enoyl-[acyl-carrier protein] + NADH + H+ (R04429, EC 1.3.1.9). Catalysed by enoyl-[acyl-carrier protein] reductase I: fabI (ACDW_29300). Alternatively: Butyryl-[acp] + NADP+ <=> But-2-enoyl-[acyl-carrier protein] + NADPH + H+ (R04430, EC 1.3.1.10). Catalysed by enoyl-[acyl-carrier protein] reductase I: fabI.
Step 5: Butyryl-[acp] + Malonyl-[acyl-carrier protein] => 3-Oxohexanoyl-[acp]. Butyryl-[acp] + Malonyl-[acyl-carrier protein] <=> 3-Oxohexanoyl-[acp] + CO2 + Acyl-carrier protein (R04952, EC 2.3.1.179, 2.3.1.41). Catalysed by 3-oxoacyl-[acyl-carrier-protein] synthase I: fabB; 3-oxoacyl-[acyl-carrier-protein] synthase II: fabF.
Step 6: 3-Oxohexanoyl-[acp] <=> (3R)-3-Hydroxyhexanoyl-[acyl-carrier protein]. (3R)-3-Hydroxyhexanoyl-[acyl-carrier protein] + NADP+ <=> 3-Oxohexanoyl-[acp] + NADPH + H+ (R04953, EC 1.1.1.100). Catalysed by 3-oxoacyl-[acyl-carrier protein] reductase: ACDW_13840, ACDW_25840, fabG.
Step 7: (3R)-3-Hydroxyhexanoyl-[acyl-carrier protein] <=> trans-Hex-2-enoyl-[acp]. (3R)-3-Hydroxyhexanoyl-[acyl-carrier protein] <=> trans-Hex-2-enoyl-[acp] + H2O (R04954, EC 4.2.1.59). Catalysed by 3-hydroxyacyl-[acyl-carrier protein] dehydratase / trans-2-decenoyl-[acyl-carrier protein] isomerase: fabA; 3-hydroxyacyl-[acyl-carrier-protein] dehydratase: fabZ.
Step 8: trans-Hex-2-enoyl-[acp] <=> Hexanoyl-[acp]. Hexanoyl-[acp] + NAD+ <=> trans-Hex-2-enoyl-[acp] + NADH + H+ (R04955, EC 1.3.1.9). Catalysed by enoyl-[acyl-carrier protein] reductase I: fabI. Alternatively: Hexanoyl-[acp] + NADP+ <=> trans-Hex-2-enoyl-[acp] + NADPH + H+ (R04956, EC 1.3.1.10). Catalysed by enoyl-[acyl-carrier protein] reductase I: fabI.
Step 9: Hexanoyl-[acp] + Malonyl-[acyl-carrier protein] => 3-Oxooctanoyl-[acp]. Hexanoyl-[acp] + Malonyl-[acyl-carrier protein] <=> 3-Oxooctanoyl-[acp] + CO2 + Acyl-carrier protein (R04957, EC 2.3.1.179, 2.3.1.41). Catalysed by 3-oxoacyl-[acyl-carrier-protein] synthase I: fabB; 3-oxoacyl-[acyl-carrier-protein] synthase II: fabF.
Step 10: 3-Oxooctanoyl-[acp] <=> (3R)-3-Hydroxyoctanoyl-[acyl-carrier protein]. (3R)-3-Hydroxyoctanoyl-[acyl-carrier protein] + NADP+ <=> 3-Oxooctanoyl-[acp] + NADPH + H+ (R04536, EC 1.1.1.100). Catalysed by 3-oxoacyl-[acyl-carrier protein] reductase: ACDW_13840, ACDW_25840, fabG.
Step 11: (3R)-3-Hydroxyoctanoyl-[acyl-carrier protein] <=> trans-Oct-2-enoyl-[acp]. (3R)-3-Hydroxyoctanoyl-[acyl-carrier protein] <=> trans-Oct-2-enoyl-[acp] + H2O (R04537, EC 4.2.1.59). Catalysed by 3-hydroxyacyl-[acyl-carrier protein] dehydratase / trans-2-decenoyl-[acyl-carrier protein] isomerase: fabA; 3-hydroxyacyl-[acyl-carrier-protein] dehydratase: fabZ.
Step 12: trans-Oct-2-enoyl-[acp] <=> Octanoyl-[acp]. Octanoyl-[acp] + NAD+ <=> trans-Oct-2-enoyl-[acp] + NADH + H+ (R04958, EC 1.3.1.9). Catalysed by enoyl-[acyl-carrier protein] reductase I: fabI. Alternatively: Octanoyl-[acp] + NADP+ <=> trans-Oct-2-enoyl-[acp] + NADPH + H+ (R04959, EC 1.3.1.10). Catalysed by enoyl-[acyl-carrier protein] reductase I: fabI.
Step 13: Octanoyl-[acp] + Malonyl-[acyl-carrier protein] => 3-Oxodecanoyl-[acp]. Octanoyl-[acp] + Malonyl-[acyl-carrier protein] <=> 3-Oxodecanoyl-[acp] + CO2 + Acyl-carrier protein (R04960, EC 2.3.1.179, 2.3.1.41). Catalysed by 3-oxoacyl-[acyl-carrier-protein] synthase I: fabB; 3-oxoacyl-[acyl-carrier-protein] synthase II: fabF.
Step 14: 3-Oxodecanoyl-[acp] <=> (3R)-3-Hydroxydecanoyl-[acyl-carrier protein]. (3R)-3-Hydroxydecanoyl-[acyl-carrier protein] + NADP+ <=> 3-Oxodecanoyl-[acp] + NADPH (R04534, EC 1.1.1.100). Catalysed by 3-oxoacyl-[acyl-carrier protein] reductase: ACDW_13840, ACDW_25840, fabG.
Step 15: (3R)-3-Hydroxydecanoyl-[acyl-carrier protein] <=> trans-Dec-2-enoyl-[acp]. (3R)-3-Hydroxydecanoyl-[acyl-carrier protein] <=> trans-Dec-2-enoyl-[acp] + H2O (R04535, EC 4.2.1.59). Catalysed by 3-hydroxyacyl-[acyl-carrier protein] dehydratase / trans-2-decenoyl-[acyl-carrier protein] isomerase: fabA; 3-hydroxyacyl-[acyl-carrier-protein] dehydratase: fabZ.
Step 16: trans-Dec-2-enoyl-[acp] <=> Decanoyl-[acp]. Decanoyl-[acp] + NAD+ <=> trans-Dec-2-enoyl-[acp] + NADH + H+ (R04961, EC 1.3.1.9). Catalysed by enoyl-[acyl-carrier protein] reductase I: fabI. Alternatively: Decanoyl-[acp] + NADP+ <=> trans-Dec-2-enoyl-[acp] + NADPH + H+ (R04962, EC 1.3.1.10). Catalysed by enoyl-[acyl-carrier protein] reductase I: fabI.
Step 17: Decanoyl-[acp] + Malonyl-[acyl-carrier protein] => 3-Oxododecanoyl-[acp]. Decanoyl-[acp] + Malonyl-[acyl-carrier protein] <=> 3-Oxododecanoyl-[acp] + CO2 + Acyl-carrier protein (R04963, EC 2.3.1.179, 2.3.1.41). Catalysed by 3-oxoacyl-[acyl-carrier-protein] synthase I: fabB; 3-oxoacyl-[acyl-carrier-protein] synthase II: fabF.
Step 18: 3-Oxododecanoyl-[acp] <=> (3R)-3-Hydroxydodecanoyl-[acyl-carrier protein]. (3R)-3-Hydroxydodecanoyl-[acyl-carrier protein] + NADP+ <=> 3-Oxododecanoyl-[acp] + NADPH + H+ (R04964, EC 1.1.1.100). Catalysed by 3-oxoacyl-[acyl-carrier protein] reductase: ACDW_13840, ACDW_25840, fabG.
Step 19: (3R)-3-Hydroxydodecanoyl-[acyl-carrier protein] <=> trans-Dodec-2-enoyl-[acp]. (3R)-3-Hydroxydodecanoyl-[acyl-carrier protein] <=> trans-Dodec-2-enoyl-[acp] + H2O (R04965, EC 4.2.1.59). Catalysed by 3-hydroxyacyl-[acyl-carrier protein] dehydratase / trans-2-decenoyl-[acyl-carrier protein] isomerase: fabA; 3-hydroxyacyl-[acyl-carrier-protein] dehydratase: fabZ.
Step 20: trans-Dodec-2-enoyl-[acp] <=> Dodecanoyl-[acyl-carrier protein]. Dodecanoyl-[acyl-carrier protein] + NAD+ <=> trans-Dodec-2-enoyl-[acp] + NADH + H+ (R04724, EC 1.3.1.9). Catalysed by enoyl-[acyl-carrier protein] reductase I: fabI. Alternatively: Dodecanoyl-[acyl-carrier protein] + NADP+ <=> trans-Dodec-2-enoyl-[acp] + NADPH + H+ (R04725, EC 1.3.1.10). Catalysed by enoyl-[acyl-carrier protein] reductase I: fabI.
Step 21: Dodecanoyl-[acyl-carrier protein] + Malonyl-[acyl-carrier protein] => 3-Oxotetradecanoyl-[acp]. Dodecanoyl-[acyl-carrier protein] + Malonyl-[acyl-carrier protein] <=> 3-Oxotetradecanoyl-[acp] + CO2 + Acyl-carrier protein (R04726, EC 2.3.1.179, 2.3.1.41). Catalysed by 3-oxoacyl-[acyl-carrier-protein] synthase I: fabB; 3-oxoacyl-[acyl-carrier-protein] synthase II: fabF.
Step 22: 3-Oxotetradecanoyl-[acp] <=> (3R)-3-Hydroxytetradecanoyl-[acyl-carrier protein]. (3R)-3-Hydroxytetradecanoyl-[acyl-carrier protein] + NADP+ <=> 3-Oxotetradecanoyl-[acp] + NADPH + H+ (R04566, EC 1.1.1.100). Catalysed by 3-oxoacyl-[acyl-carrier protein] reductase: ACDW_13840, ACDW_25840, fabG.
Step 23: (3R)-3-Hydroxytetradecanoyl-[acyl-carrier protein] <=> trans-Tetradec-2-enoyl-[acp]. (3R)-3-Hydroxytetradecanoyl-[acyl-carrier protein] <=> trans-Tetradec-2-enoyl-[acp] + H2O (R04568, EC 4.2.1.59). Catalysed by 3-hydroxyacyl-[acyl-carrier protein] dehydratase / trans-2-decenoyl-[acyl-carrier protein] isomerase: fabA; 3-hydroxyacyl-[acyl-carrier-protein] dehydratase: fabZ.
Step 24: trans-Tetradec-2-enoyl-[acp] <=> Tetradecanoyl-[acp]. Tetradecanoyl-[acp] + NAD+ <=> trans-Tetradec-2-enoyl-[acp] + NADH + H+ (R04966, EC 1.3.1.9). Catalysed by enoyl-[acyl-carrier protein] reductase I: fabI. Alternatively: Tetradecanoyl-[acp] + NADP+ <=> trans-Tetradec-2-enoyl-[acp] + NADPH + H+ (R04967, EC 1.3.1.10). Catalysed by enoyl-[acyl-carrier protein] reductase I: fabI.
Step 25: Tetradecanoyl-[acp] + Malonyl-[acyl-carrier protein] => 3-Oxohexadecanoyl-[acp]. Tetradecanoyl-[acp] + Malonyl-[acyl-carrier protein] <=> 3-Oxohexadecanoyl-[acp] + CO2 + Acyl-carrier protein (R04968, EC 2.3.1.179, 2.3.1.41). Catalysed by 3-oxoacyl-[acyl-carrier-protein] synthase I: fabB; 3-oxoacyl-[acyl-carrier-protein] synthase II: fabF.
Step 26: 3-Oxohexadecanoyl-[acp] <=> (3R)-3-Hydroxypalmitoyl-[acyl-carrier protein]. (3R)-3-Hydroxypalmitoyl-[acyl-carrier protein] + NADP+ <=> 3-Oxohexadecanoyl-[acp] + NADPH + H+ (R04543, EC 1.1.1.100). Catalysed by 3-oxoacyl-[acyl-carrier protein] reductase: ACDW_13840, ACDW_25840, fabG.
Step 27: (3R)-3-Hydroxypalmitoyl-[acyl-carrier protein] <=> trans-Hexadec-2-enoyl-[acp]. (3R)-3-Hydroxypalmitoyl-[acyl-carrier protein] <=> trans-Hexadec-2-enoyl-[acp] + H2O (R04544, EC 4.2.1.59). Catalysed by 3-hydroxyacyl-[acyl-carrier protein] dehydratase / trans-2-decenoyl-[acyl-carrier protein] isomerase: fabA; 3-hydroxyacyl-[acyl-carrier-protein] dehydratase: fabZ.
Step 28: trans-Hexadec-2-enoyl-[acp] <=> Hexadecanoyl-[acp]. Hexadecanoyl-[acp] + NAD+ <=> trans-Hexadec-2-enoyl-[acp] + NADH + H+ (R04969, EC 1.3.1.9). Catalysed by enoyl-[acyl-carrier protein] reductase I: fabI. Alternatively: Hexadecanoyl-[acp] + NADP+ <=> trans-Hexadec-2-enoyl-[acp] + NADPH + H+ (R04970, EC 1.3.1.10). Catalysed by enoyl-[acyl-carrier protein] reductase I: fabI.

[Fatty acid biosynthesis, initiation (module M00082, complete in this genome)]
Step 1: Acetyl-CoA <=> Malonyl-CoA. ATP + Acetyl-CoA + HCO3- <=> ADP + Orthophosphate + Malonyl-CoA (R00742, EC 6.4.1.2). Catalysed by acetyl-CoA carboxylase, biotin carboxylase subunit: accC (ACDW_11220); acetyl-CoA carboxylase carboxyl transferase subunit alpha: ACDW_19440; acetyl-CoA carboxylase carboxyl transferase subunit beta: ACDW_33290; acetyl-CoA carboxylase biotin carboxyl carrier protein: ACDW_11210; acetyl-CoA/propionyl-CoA/long-chain acyl-CoA carboxylase, biotin carboxylase, biotin carboxyl carrier protein: ACDW_15330.
Step 2: Malonyl-CoA => Malonyl-[acyl-carrier protein]. Malonyl-CoA + Acyl-carrier protein <=> CoA + Malonyl-[acyl-carrier protein] (R01626, EC 2.3.1.39). Catalysed by [acyl-carrier-protein] S-malonyltransferase: fabD (ACDW_33600).
Step 3: From the substrate of step 1: Acetyl-CoA => Acetyl-[acyl-carrier protein]. Reaction R01624. No gene is listed for this step.
Step 4: Acetyl-[acyl-carrier protein] + Malonyl-[acyl-carrier protein] => Acetoacetyl-[acp]. Reaction R04355 (fabB, fabF), as in step 1 of module M00083.
- Alternative to steps 3-4: Acetyl-CoA + Malonyl-[acyl-carrier protein] => Acetoacetyl-[acp]. Acetyl-CoA + Malonyl-[acyl-carrier protein] <=> Acetoacetyl-[acp] + CoA + CO2 (R10707, EC 2.3.1.180). Catalysed by 3-oxoacyl-[acyl-carrier-protein] synthase III: ACDW_33610.

[Further reactions]
- Hexadecanoic acid => Palmitoyl-CoA. ATP + Hexadecanoic acid + CoA <=> AMP + Palmitoyl-CoA + Diphosphate (R01280, EC 6.2.1.3). Catalysed by long-chain-fatty-acid---CoA ligase: ACDW_05970, ACDW_06910, ACDW_23700, ACDW_39830.
- Acyl-[acyl-carrier protein] + Malonyl-[acyl-carrier protein] => 3-Oxoacyl-[acyl-carrier protein]. Acyl-[acyl-carrier protein] + Malonyl-[acyl-carrier protein] <=> 3-Oxoacyl-[acyl-carrier protein] + CO2 + Acyl-carrier protein (R02768, EC 2.3.1.179, 2.3.1.41). Catalysed by 3-oxoacyl-[acyl-carrier-protein] synthase I: fabB; 3-oxoacyl-[acyl-carrier-protein] synthase II: fabF.
- 3-Oxoacyl-[acyl-carrier protein] <=> (3R)-3-Hydroxyacyl-[acyl-carrier protein]. (3R)-3-Hydroxyacyl-[acyl-carrier protein] + NADP+ <=> 3-Oxoacyl-[acyl-carrier protein] + NADPH + H+ (R02767, EC 1.1.1.100). Catalysed by 3-oxoacyl-[acyl-carrier protein] reductase: ACDW_13840, ACDW_25840, fabG.
- (3R)-3-Hydroxyacyl-[acyl-carrier protein] <=> trans-2,3-Dehydroacyl-[acyl-carrier protein]. (3R)-3-Hydroxyacyl-[acyl-carrier protein] <=> trans-2,3-Dehydroacyl-[acyl-carrier protein] + H2O (R10208, EC 4.2.1.59). Catalysed by 3-hydroxyacyl-[acyl-carrier protein] dehydratase / trans-2-decenoyl-[acyl-carrier protein] isomerase: fabA; 3-hydroxyacyl-[acyl-carrier-protein] dehydratase: fabZ.
- trans-2,3-Dehydroacyl-[acyl-carrier protein] <=> Acyl-[acyl-carrier protein]. Acyl-[acyl-carrier protein] + NAD+ <=> trans-2,3-Dehydroacyl-[acyl-carrier protein] + NADH + H+ (R01403, EC 1.3.1.9). Catalysed by enoyl-[acyl-carrier protein] reductase I: fabI.
- trans-2,3-Dehydroacyl-[acyl-carrier protein] <=> Acyl-[acyl-carrier protein]. Acyl-[acyl-carrier protein] + NADP+ <=> trans-2,3-Dehydroacyl-[acyl-carrier protein] + NADPH + H+ (R01404, EC 1.3.1.10). Catalysed by enoyl-[acyl-carrier protein] reductase I: fabI.
- Hexadecanoyl-[acp] + Malonyl-[acyl-carrier protein] => 3-Oxostearoyl-[acp]. Hexadecanoyl-[acp] + Malonyl-[acyl-carrier protein] <=> 3-Oxostearoyl-[acp] + Acyl-carrier protein + CO2 (R07762, EC 2.3.1.179, 2.3.1.41). Catalysed by 3-oxoacyl-[acyl-carrier-protein] synthase I: fabB; 3-oxoacyl-[acyl-carrier-protein] synthase II: fabF.
- 3-Oxostearoyl-[acp] <=> (3R)-3-Hydroxyoctadecanoyl-[acyl-carrier protein]. 3-Oxostearoyl-[acp] + NADPH + H+ <=> (3R)-3-Hydroxyoctadecanoyl-[acyl-carrier protein] + NADP+ (R07763, EC 1.1.1.100). Catalysed by 3-oxoacyl-[acyl-carrier protein] reductase: ACDW_13840, ACDW_25840, fabG.
- (3R)-3-Hydroxyoctadecanoyl-[acyl-carrier protein] <=> (2E)-Octadecenoyl-[acp]. (3R)-3-Hydroxyoctadecanoyl-[acyl-carrier protein] <=> (2E)-Octadecenoyl-[acp] + H2O (R07764, EC 2.3.1.-, 4.2.1.-). Catalysed by 3-hydroxyacyl-[acyl-carrier-protein] dehydratase: fabZ.
- (2E)-Octadecenoyl-[acp] <=> Octadecanoyl-[acyl-carrier protein]. (2E)-Octadecenoyl-[acp] + NADH + H+ <=> Octadecanoyl-[acyl-carrier protein] + NAD+ (R07765, EC 1.3.1.9). Catalysed by enoyl-[acyl-carrier protein] reductase I: fabI.
- trans-Dec-2-enoyl-[acp] <=> cis-Dec-3-enoyl-[acp] (R07639, EC 5.3.3.14). Catalysed by 3-hydroxyacyl-[acyl-carrier protein] dehydratase / trans-2-decenoyl-[acyl-carrier protein] isomerase: fabA.
- Long-chain fatty acid => Long-chain acyl-CoA. ATP + Long-chain fatty acid + CoA <=> AMP + Diphosphate + Long-chain acyl-CoA (R00390, EC 6.2.1.3). Catalysed by long-chain-fatty-acid---CoA ligase: ACDW_05970, ACDW_06910, ACDW_23700, ACDW_39830.

[Other genes on the map]
- acpP (ACDW_33580): (GenBank) acyl carrier protein [K02078]

[Modules complete in this genome]
- beta-Oxidation, acyl-CoA synthesis (M00086)
- Fatty acid biosynthesis, initiation (M00082)
- Fatty acid biosynthesis, elongation (M00083)
